One subsystem of AGORA 1.03 Granulicatella elegans ATCC 700633, a genome-scale metabolic model of Granulicatella elegans ATCC 700633: 135 reactions and 115 genes.

- ATP + H2O → ADP + H+ + phosphate in the cytosol. Demand for ATP, Cytosolic, encoded by g.2649.peg.801.
- → DNA replication in the cytosol. DNA replication, encoded by g.2649.peg.971 and g.2649.peg.1155 and (g.2649.peg.197 or g.2649.peg.1084) and g.2649.peg.1651 and g.2649.peg.208 and g.2649.peg.1212 and (g.2649.peg.1147 or g.2649.peg.1498) and g.2649.peg.68 and g.2649.peg.628 and g.2649.peg.1380 and g.2649.peg.250 and g.2649.peg.1017 and g.2649.peg.1535 and g.2649.peg.1263 and g.2649.peg.678 and g.2649.peg.1060 and g.2649.peg.400 and g.2649.peg.1673 and unknown gene and g.2649.peg.1444 and g.2649.peg.943 and g.2649.peg.1445 and g.2649.peg.1486.
- → Protein biosynthesis in the cytosol. Protein biosynthesis, encoded by g.2649.peg.937 and g.2649.peg.1132 and g.2649.peg.820 and g.2649.peg.1202 and g.2649.peg.434 and g.2649.peg.1067 and g.2649.peg.1358 and g.2649.peg.327 and g.2649.peg.1054 and g.2649.peg.849 and g.2649.peg.1182 and (g.2649.peg.1091 or g.2649.peg.684) and g.2649.peg.193 and g.2649.peg.852 and g.2649.peg.1328 and g.2649.peg.1069 and g.2649.peg.1530 and g.2649.peg.431 and g.2649.peg.1152 and g.2649.peg.454 and g.2649.peg.1210 and g.2649.peg.1039 and g.2649.peg.803 and g.2649.peg.1367 and g.2649.peg.1126 and g.2649.peg.1510 and g.2649.peg.355 and g.2649.peg.1532 and g.2649.peg.1014 and g.2649.peg.811 and g.2649.peg.1090 and g.2649.peg.435 and g.2649.peg.1377 and g.2649.peg.568 and (g.2649.peg.876 or g.2649.peg.70) and g.2649.peg.574 and g.2649.peg.1311 and g.2649.peg.1503 and g.2649.peg.300 and g.2649.peg.1307 and g.2649.peg.1637 and g.2649.peg.1613 and g.2649.peg.1265 and g.2649.peg.805 and unknown gene and g.2649.peg.1552 and g.2649.peg.1554 and g.2649.peg.278 and g.2649.peg.953 and g.2649.peg.1128 and g.2649.peg.776 and g.2649.peg.1110 and g.2649.peg.1492 and g.2649.peg.1138 and g.2649.peg.349 and g.2649.peg.1026 and g.2649.peg.146 and g.2649.peg.623 and g.2649.peg.1658 and g.2649.peg.1485 and g.2649.peg.880 and g.2649.peg.414 and g.2649.peg.1300 and g.2649.peg.1245 and g.2649.peg.1349 and g.2649.peg.1184 and g.2649.peg.425 and g.2649.peg.1599 and g.2649.peg.1527 and g.2649.peg.1664 and g.2649.peg.1417 and g.2649.peg.1215 and g.2649.peg.1415 and g.2649.peg.1533 and g.2649.peg.1278 and g.2649.peg.1593 and g.2649.peg.1466.
- → RNA transcription in the cytosol. RNA transcription, encoded by g.2649.peg.1046 and g.2649.peg.1374 and g.2649.peg.1517 and g.2649.peg.1446 and g.2649.peg.406 and g.2649.peg.1474 and g.2649.peg.1514 and g.2649.peg.1524 and g.2649.peg.1051 and unknown gene and g.2649.peg.1342 and g.2649.peg.555 and g.2649.peg.445.
Boundary reactions, cytosol, leaves the system: 5-Methylthio-D-ribose; L-homocysteine.
Boundary reactions, cytosol, both ways: 4,5-dihydroxy-2,3-pentanedione; Produced biomass; Peptidoglycan polymer (n-1 subunits).
Boundary reactions, extracellular space, both ways: meso-2,6-Diaminoheptanedioate; 2-Dehydro-3-deoxy-D-gluconate; 2-Demethylmenaquinone 8; 2-Oxobutanoate; 3-methyl-2-oxopentanoate; acetate; acetaldehyde; N-acetyl-D-glucosamine; Adenine; Adenosine; L-alanine; L-alanyl-L-aspartate; L-alanyl-L-glutamine; L-alanyl-L-glutamate; L-alanylglycine; L-alanyl-L-histidine; L-alanyl-L-leucine; L-alanyl-L-threonine; L-arabinose; Arbutin; L-argininium(1+); Arsenobetaine; L-asparagine; L-aspartate(1-); Biotin; calcium(2+); Cadmium; cellobiose; L-cysteinylglycine; Chloride; carbon dioxide; Co2+; cytosine; Cu2+; L-cysteine; Cytidine; 2-deoxyadenosine; Deoxycytidine; Deoxyguanosine; 2-deoxy-D-ribose; ethanol; Fe2+; Fe3+; Folate; Formate; D-Fructose; galactitol; D-Glucosamine; glycolaldehyde; D-glucose; L-glutamine; L-glutamate(1-); Glycine; Glycyl-L-asparagine; Glycyl-L-aspartate; glycine betaine; Glycerol; Glycerol 3-phosphate; Gly-Cys; Glycyl-L-glutamine; Glycyl-L-glutamate; Glycylleucine; Glycyl-L-methionine; Glycylphenylalanine; Glycylproline; Glycyl-L-tyrosine; Guanine; proton; Water; Hg2+; L-histidine; L-isoleucine; potassium; (R)-lactate; (S)-lactate; L-leucine; L-lysinium(1+); Maltose; D-Mannose; D-Methionine; L-methionine; L-methionyl-L-alanine; L-methionine-R-sulfoxide; L-Methionine Sulfoxide; magnesium; Mn2+; D-Mannitol; Menaquinone 8; Sodium; Nicotinate; Ammonium; O2; Ornithine; Lead; L-phenylalanine; Protoheme; hydrogenphosphate; (R)-Pantothenate; propionate; L-proline; Putrescine; Pyridoxamine; Pyridoxal; Pyridoxine; Ubiquinone-8; D-ribose; Riboflavin; Salicin; D-glucitol; L-serine; Siroheme; sulfate; Spermidine; Succinate; Sucrose; Thiamin; L-threonine; Thymidine; Trehalose; L-tryptophan; L-tyrosine; uracil; Uridine; L-valine; Xanthine; Zinc.

Subsystem: Exchange/demand reaction